Metabolic pathways - Yersinia massiliensis (part 9 of 9)
KEGG pathway yma01100
Organism: Yersinia massiliensis (Prokaryotes > Bacteria > Enterobacteria > Yersinia)
Projected from a reference pathway through KEGG orthologs, so not all of it need apply to this organism.

Further reactions
  Quinate <=> 3-Dehydroquinate. Quinate + NAD+ <=> 3-Dehydroquinate + NADH + H+ (R01872, EC 1.1.1.282). Catalysed by quinate/shikimate dehydrogenase: DA391_12680.
  O-Acetyl-L-homoserine <=> L-Homocysteine. O-Acetyl-L-homoserine + Thiosulfate + Thioredoxin + H+ <=> L-Homocysteine + Sulfite + Thioredoxin disulfide + Acetate (R02026). Catalysed by cystathionine gamma-synthase: DA391_22370; O-acetylhomoserine (thiol)-lyase: DA391_09875.
  Mannitol <=> D-Mannitol 1-phosphate. D-Mannitol 1-phosphate + H2O <=> Mannitol + Orthophosphate (R02167, EC 3.1.3.22). Catalysed by mannitol-1-/sugar-/sorbitol-6-phosphatase: DA391_15365; mannitol-1-/sugar-/sorbitol-6-/2-deoxyglucose-6-phosphatase: DA391_10385.
  D-Mannitol 1-phosphate <=> D-Fructose 6-phosphate. D-Mannitol 1-phosphate + NAD+ <=> D-Fructose 6-phosphate + NADH + H+ (R00758, EC 1.1.1.17). Catalysed by mannitol-1-phosphate 5-dehydrogenase: DA391_00230.
  Propane-1,2-diol <=> (S)-Lactaldehyde. Propane-1,2-diol + NAD+ <=> (S)-Lactaldehyde + NADH + H+ (R02257, EC 1.1.1.77). Catalysed by lactaldehyde reductase: DA391_17705.
  (S)-Lactaldehyde <=> Methylglyoxal. (S)-Lactaldehyde + NAD+ <=> Methylglyoxal + NADH + H+ (R10715, EC 1.1.1.6). Catalysed by glycerol dehydrogenase: gldA.
  Nicotinamide-beta-riboside <=> Nicotinamide. Nicotinamide-beta-riboside + Orthophosphate <=> Nicotinamide + alpha-D-Ribose 1-phosphate (R02294, EC 2.4.2.1). Catalysed by purine-nucleoside phosphorylase: DA391_08280; purine-nucleoside phosphorylase: deoD.
  Nicotinamide-beta-riboside <=> Nicotinamide D-ribonucleotide. Nicotinamide D-ribonucleotide + H2O <=> Nicotinamide-beta-riboside + Orthophosphate (R02323, EC 3.1.3.5). Catalysed by 5'-nucleotidase: DA391_15795; 5'/3'-nucleotidase: DA391_18185; 5'-nucleotidase / UDP-sugar diphosphatase: ushA.
  Nicotinamide D-ribonucleotide <=> NAD+. NAD+ + H2O <=> AMP + Nicotinamide D-ribonucleotide (R00103, EC 3.6.1.22, 3.6.1.9). Catalysed by NAD+ diphosphatase: DA391_21335; nucleoside triphosphate diphosphatase: DA391_18300.
  Nicotinamide D-ribonucleotide <=> NAD+. ATP + Nicotinamide D-ribonucleotide <=> Diphosphate + NAD+ (R00137, EC 2.7.7.1, 2.7.7.18). Catalysed by nicotinate-nucleotide adenylyltransferase: DA391_15910; HTH-type transcriptional regulator, transcriptional repressor of NAD biosynthesis genes: DA391_19180.
  Nicotinamide D-ribonucleotide <=> Nicotinate D-ribonucleotide. Nicotinamide D-ribonucleotide + H2O <=> Nicotinate D-ribonucleotide + Ammonia (R02322, EC 3.5.1.42). Catalysed by nicotinamide-nucleotide amidase: DA391_17620.
  Nicotinamide-beta-riboside <=> Nicotinamide D-ribonucleotide. ATP + Nicotinamide-beta-riboside <=> ADP + Nicotinamide D-ribonucleotide (R02324, EC 2.7.1.22). Catalysed by HTH-type transcriptional regulator, transcriptional repressor of NAD biosynthesis genes: DA391_19180.
  Propane-1,2-diol <=> Propanal. Propane-1,2-diol <=> Propanal + H2O (R02376, EC 4.2.1.28). Catalysed by propanediol dehydratase large subunit: pduC (DA391_08140); propanediol dehydratase medium subunit: pduD (DA391_08135); propanediol dehydratase small subunit: DA391_08130.
  Propane-1-ol <=> Propanal. Propane-1-ol + NAD+ <=> Propanal + NADH + H+ (R02377, EC 1.1.1.202). Catalysed by 1-propanol dehydrogenase: DA391_08080.
  L-Rhamnose <=> L-Rhamnulose (R02437, EC 5.3.1.14). Catalysed by L-rhamnose isomerase: DA391_19150.
  L-Rhamnulose <=> L-Rhamnulose 1-phosphate. ATP + L-Rhamnulose <=> ADP + L-Rhamnulose 1-phosphate (R03014, EC 2.7.1.5). Catalysed by rhamnulokinase: DA391_19145.
  L-Rhamnulose 1-phosphate <=> Glycerone phosphate. L-Rhamnulose 1-phosphate <=> Glycerone phosphate + (S)-Lactaldehyde (R02263, EC 4.1.2.19). Catalysed by rhamnulose-1-phosphate aldolase: rhaD.
  Deoxycytidine <=> Deoxyuridine. Deoxycytidine + H2O <=> Deoxyuridine + Ammonia (R02485, EC 3.5.4.5). Catalysed by cytidine deaminase: DA391_07795.
  Deoxyuridine <=> dUMP. ATP + Deoxyuridine <=> ADP + dUMP (R02099, EC 2.7.1.21). Catalysed by thymidine kinase: DA391_10740.
  Deoxyuridine <=> dUMP. dUMP + H2O <=> Deoxyuridine + Orthophosphate (R02102, EC 3.1.3.5, 3.1.3.89, 3.1.3.-). Catalysed by 5'-nucleotidase: DA391_15795; 5'/3'-nucleotidase: DA391_18185; 5'-nucleotidase: DA391_09590; 5'-deoxynucleotidase: DA391_15350; pyrimidine 5'-nucleotidase: DA391_11385; 5'-nucleotidase / UDP-sugar diphosphatase: ushA.
  Deoxyuridine <=> Uracil. Deoxyuridine + Orthophosphate <=> Uracil + 2-Deoxy-D-ribose 1-phosphate (R02484, EC 2.4.2.3, 2.4.2.4, 2.4.2.1). Catalysed by uridine phosphorylase: DA391_21590; thymidine phosphorylase: deoA; purine-nucleoside phosphorylase: DA391_08280; purine-nucleoside phosphorylase: deoD.
  (R)-Lactaldehyde <=> Methylglyoxal. (R)-Lactaldehyde + NAD+ <=> Methylglyoxal + NADH + H+ (R02527, EC 1.1.1.79). Catalysed by glyoxylate/hydroxypyruvate reductase: DA391_12320.
  (R)-S-Lactoylglutathione <=> Methylglyoxal. (R)-S-Lactoylglutathione <=> Glutathione + Methylglyoxal (R02530, EC 4.4.1.5). Catalysed by lactoylglutathione lyase: DA391_11835, DA391_13845.
  Mannitol <=> D-Mannitol 1-phosphate. Protein N(pi)-phospho-L-histidine + Mannitol <=> Protein histidine + D-Mannitol 1-phosphate (R02704, EC 2.7.1.197). Catalysed by mannitol PTS system EIICBA or EIICB component: DA391_00235.
  beta-D-Fructose 6-phosphate <=> alpha-D-Glucose 6-phosphate. alpha-D-Glucose 6-phosphate <=> beta-D-Fructose 6-phosphate (R02740, EC 5.3.1.9). Catalysed by glucose-6-phosphate isomerase: DA391_01510.
  2-Deoxy-D-ribose 1-phosphate <=> 2-Deoxy-D-ribose 5-phosphate (R02749, EC 5.4.2.7). Catalysed by phosphopentomutase: DA391_16775, deoB.
  2-Deoxy-D-ribose 5-phosphate <=> D-Glyceraldehyde 3-phosphate. 2-Deoxy-D-ribose 5-phosphate <=> D-Glyceraldehyde 3-phosphate + Acetaldehyde (R01066, EC 4.1.2.4). Catalysed by deoxyribose-phosphate aldolase: deoC (DA391_13860), DA391_14695, DA391_19225.
  2-Deoxy-D-ribose 5-phosphate <=> Deoxyribose. 2-Deoxy-D-ribose 5-phosphate + ADP <=> Deoxyribose + ATP (R02750, EC 2.7.1.15). Catalysed by ribokinase: DA391_22885.
  3-Oxoacyl-[acyl-carrier protein] <=> (3R)-3-Hydroxyacyl-[acyl-carrier protein]. (3R)-3-Hydroxyacyl-[acyl-carrier protein] + NADP+ <=> 3-Oxoacyl-[acyl-carrier protein] + NADPH + H+ (R02767, EC 1.1.1.100). Catalysed by 3-oxoacyl-[acyl-carrier protein] reductase: DA391_11410, DA391_13525, DA391_17970.
  (3R)-3-Hydroxyacyl-[acyl-carrier protein] <=> trans-2,3-Dehydroacyl-[acyl-carrier protein]. (3R)-3-Hydroxyacyl-[acyl-carrier protein] <=> trans-2,3-Dehydroacyl-[acyl-carrier protein] + H2O (R10208, EC 4.2.1.59). Catalysed by 3-hydroxyacyl-[acyl-carrier protein] dehydratase / trans-2-decenoyl-[acyl-carrier protein] isomerase: DA391_14220; 3-hydroxyacyl-[acyl-carrier-protein] dehydratase: fabZ.
  UDP-N-acetylmuramoyl-L-alanine <=> UDP-N-acetylmuramoyl-L-alanyl-D-glutamate. ATP + UDP-N-acetylmuramoyl-L-alanine + D-Glutamate <=> ADP + Orthophosphate + UDP-N-acetylmuramoyl-L-alanyl-D-glutamate (R02783, EC 6.3.2.9). Catalysed by UDP-N-acetylmuramoylalanine--D-glutamate ligase: DA391_18665.
  UDP-N-acetylmuramoyl-L-alanyl-gamma-D-glutamyl-L-lysine <=> UDPMurNAc(oyl-L-Ala-D-gamma-Glu-L-Lys-D-Ala-D-Ala). ATP + UDP-N-acetylmuramoyl-L-alanyl-gamma-D-glutamyl-L-lysine + D-Alanyl-D-alanine <=> ADP + Orthophosphate + UDPMurNAc(oyl-L-Ala-D-gamma-Glu-L-Lys-D-Ala-D-Ala) (R04573, EC 6.3.2.10). Catalysed by UDP-N-acetylmuramoyl-tripeptide--D-alanyl-D-alanine ligase: DA391_18675.
  UDPMurNAc(oyl-L-Ala-D-gamma-Glu-L-Lys-D-Ala-D-Ala) <=> MurAc(oyl-L-Ala-D-gamma-Glu-L-Lys-D-Ala-D-Ala)-diphospho-undecaprenol. UDPMurNAc(oyl-L-Ala-D-gamma-Glu-L-Lys-D-Ala-D-Ala) + di-trans,poly-cis-Undecaprenyl phosphate <=> UMP + MurAc(oyl-L-Ala-D-gamma-Glu-L-Lys-D-Ala-D-Ala)-diphospho-undecaprenol (R05629, EC 2.7.8.13). Catalysed by phospho-N-acetylmuramoyl-pentapeptide-transferase: DA391_18670.
  MurAc(oyl-L-Ala-D-gamma-Glu-L-Lys-D-Ala-D-Ala)-diphospho-undecaprenol <=> Undecaprenyl-diphospho-N-acetylmuramoyl-(N-acetylglucosamine)-L-alanyl-gamma-D-glutamyl-L-lysyl-D-alanyl-D-alanine. MurAc(oyl-L-Ala-D-gamma-Glu-L-Lys-D-Ala-D-Ala)-diphospho-undecaprenol + UDP-N-acetyl-alpha-D-glucosamine <=> Undecaprenyl-diphospho-N-acetylmuramoyl-(N-acetylglucosamine)-L-alanyl-gamma-D-glutamyl-L-lysyl-D-alanyl-D-alanine + UDP (R05662, EC 2.4.1.227). Catalysed by UDP-N-acetylglucosamine--N-acetylmuramyl-(pentapeptide) pyrophosphoryl-undecaprenol N-acetylglucosamine transferase: murG.
  XTP <=> Xanthosine 5'-phosphate. XTP + H2O <=> Xanthosine 5'-phosphate + Diphosphate (R02720, EC 3.6.1.66). Catalysed by XTP/dITP diphosphohydrolase: DA391_04190.
  L-Sorbose <=> Sorbose 1-phosphate. Protein N(pi)-phospho-L-histidine + L-Sorbose <=> Protein histidine + Sorbose 1-phosphate (R04076, EC 2.7.1.206). Catalysed by sorbose PTS system EIIA component: DA391_17835; sorbose PTS system EIIB component: DA391_17840; sorbose PTS system EIIC component: DA391_17845; sorbose PTS system EIID component: DA391_17850.
  Pantetheine <=> Pantetheine 4'-phosphate. ATP + Pantetheine <=> ADP + Pantetheine 4'-phosphate (R02971, EC 2.7.1.33). Catalysed by type I pantothenate kinase: DA391_21445.
  UDP-N-acetylmuramoyl-L-alanine <=> UDP-N-acetylmuramate. ATP + UDP-N-acetylmuramate + L-Alanine <=> ADP + Orthophosphate + UDP-N-acetylmuramoyl-L-alanine (R03193, EC 6.3.2.8). Catalysed by UDP-N-acetylmuramate--alanine ligase: DA391_18650.
  O-Acetyl-L-homoserine <=> L-Cystathionine. O-Acetyl-L-homoserine + L-Cysteine <=> L-Cystathionine + Acetate (R03217, EC 2.5.1.48). Catalysed by cystathionine gamma-synthase: DA391_22370.
  2-Carboxy-2,5-dihydro-5-oxofuran-2-acetate <=> 3-Carboxy-cis,cis-muconate (R03307, EC 5.5.1.2). Catalysed by 3-carboxy-cis,cis-muconate cycloisomerase: DA391_09835, DA391_16355.
  Pseudouridine <=> Pseudouridine 5'-phosphate. ATP + Pseudouridine <=> ADP + Pseudouridine 5'-phosphate (R03315, EC 2.7.1.83). Catalysed by pseudouridine kinase: DA391_16405.
  2-Carboxy-2,5-dihydro-5-oxofuran-2-acetate <=> 2-Oxo-2,3-dihydrofuran-5-acetate. 2-Carboxy-2,5-dihydro-5-oxofuran-2-acetate <=> 2-Oxo-2,3-dihydrofuran-5-acetate + CO2 (R03470, EC 4.1.1.44). Catalysed by 4-carboxymuconolactone decarboxylase: DA391_05335.
  2',3'-Cyclic AMP <=> 3'-AMP. 2',3'-Cyclic AMP + H2O <=> 3'-AMP (R03537, EC 3.1.4.16). Catalysed by 2',3'-cyclic-nucleotide 2'-phosphodiesterase / 3'-nucleotidase: DA391_15575, cpdB (DA391_20010).
  3'-AMP <=> Adenosine. 3'-AMP + H2O <=> Adenosine + Orthophosphate (R01562, EC 3.1.3.6). Catalysed by 2',3'-cyclic-nucleotide 2'-phosphodiesterase / 3'-nucleotidase: DA391_15575, cpdB; 5'/3'-nucleotidase: DA391_18185.
  2',3'-Cyclic UMP <=> 3'-UMP. 2',3'-Cyclic UMP + H2O <=> 3'-UMP (R03538, EC 3.1.4.16). Catalysed by 2',3'-cyclic-nucleotide 2'-phosphodiesterase / 3'-nucleotidase: DA391_15575, cpdB.
  3'-UMP <=> Uridine. 3'-UMP + H2O <=> Uridine + Orthophosphate (R01877, EC 3.1.3.6). Catalysed by 2',3'-cyclic-nucleotide 2'-phosphodiesterase / 3'-nucleotidase: DA391_15575, cpdB; 5'/3'-nucleotidase: DA391_18185.
  Carbamate <=> Carbamoyl phosphate. ATP + Carbamate <=> ADP + Carbamoyl phosphate (R01395, EC 6.3.5.5). Catalysed by carbamoyl-phosphate synthase large subunit: carB; carbamoyl-phosphate synthase small subunit: DA391_18930.
  D-Allose <=> D-Allose 6-phosphate. ATP + D-Allose <=> ADP + D-Allose 6-phosphate (R03576, EC 2.7.1.55). Catalysed by allose kinase: DA391_13835.
  D-Allose 6-phosphate <=> D-Allulose 6-phosphate (R09030, EC 5.3.1.6). Catalysed by ribose 5-phosphate isomerase B: rpiB.
  D-Allulose 6-phosphate <=> D-Fructose 6-phosphate (R09031, EC 5.1.3.-). Catalysed by D-allulose-6-phosphate 3-epimerase: rpe (DA391_13830).
  L-Selenocysteine <=> L-Alanine + Hydrogen selenide. L-Selenocysteine + Reduced acceptor <=> Hydrogen selenide + L-Alanine + Acceptor (R03599, EC 4.4.1.16). Catalysed by cysteine desulfurase / selenocysteine lyase: DA391_11925.
  Hydrogen selenide <=> Selenophosphoric acid. ATP + Hydrogen selenide + H2O <=> AMP + Selenophosphoric acid + Orthophosphate (R03595, EC 2.7.9.3). Catalysed by selenide, water dikinase: DA391_10660.
  Selenophosphoric acid <=> L-Selenocysteinyl-tRNA(Sec). L-Seryl-tRNA(Sec) + Selenophosphoric acid <=> L-Selenocysteinyl-tRNA(Sec) + Orthophosphate (R08219, EC 2.9.1.1). Catalysed by L-seryl-tRNA(Ser) seleniumtransferase: DA391_00155, DA391_01965.
  Glutaminyl-tRNA <=> L-Glutamine. ATP + L-Glutamine + tRNA(Gln) <=> AMP + Diphosphate + Glutaminyl-tRNA (R03652, EC 6.1.1.18). Catalysed by glutaminyl-tRNA synthetase: DA391_15770.
  Phylloquinone <=> Phylloquinol. Phylloquinone + NADH + H+ <=> Phylloquinol + NAD+ (R03816, EC 1.6.5.2). Catalysed by NAD(P)H dehydrogenase (quinone): DA391_09440; NAD(P)H dehydrogenase (quinone): DA391_09880.
  2',3'-Cyclic CMP <=> 3'-CMP. 2',3'-Cyclic CMP + H2O <=> 3'-CMP (R03929, EC 3.1.4.16). Catalysed by 2',3'-cyclic-nucleotide 2'-phosphodiesterase / 3'-nucleotidase: DA391_15575, cpdB.
  3'-CMP <=> Cytidine. 3'-CMP + H2O <=> Cytidine + Orthophosphate (R02370, EC 3.1.3.6). Catalysed by 2',3'-cyclic-nucleotide 2'-phosphodiesterase / 3'-nucleotidase: DA391_15575, cpdB; 5'/3'-nucleotidase: DA391_18185.
  3-Hydroxyisovaleryl-CoA <=> 3-Methylcrotonyl-CoA. 3-Hydroxyisovaleryl-CoA <=> 3-Methylcrotonyl-CoA + H2O (R04137, EC 4.2.1.17). Catalysed by 3-hydroxyacyl-CoA dehydrogenase / enoyl-CoA hydratase / 3-hydroxybutyryl-CoA epimerase: fadJ; 3-hydroxyacyl-CoA dehydrogenase / enoyl-CoA hydratase / 3-hydroxybutyryl-CoA epimerase / enoyl-CoA isomerase: fadB.
  Globoside <=> alpha-D-Galactosyl-(1->4)-beta-D-galactosyl-(1->4)-beta-D-glucosyl-(1<->1)-ceramide. alpha-D-Galactosyl-(1->4)-beta-D-galactosyl-(1->4)-beta-D-glucosyl-(1<->1)-ceramide + N-Acetyl-D-galactosamine <=> Globoside + H2O (R04184, EC 3.2.1.52). Catalysed by hexosaminidase: DA391_15755.
  (2S,3S)-3-Hydroxy-2-methylbutanoyl-CoA <=> 2-Methylacetoacetyl-CoA. (2S,3S)-3-Hydroxy-2-methylbutanoyl-CoA + NAD+ <=> 2-Methylacetoacetyl-CoA + NADH + H+ (R04203, EC 1.1.1.35). Catalysed by 3-hydroxyacyl-CoA dehydrogenase / enoyl-CoA hydratase / 3-hydroxybutyryl-CoA epimerase: fadJ; 3-hydroxyacyl-CoA dehydrogenase / enoyl-CoA hydratase / 3-hydroxybutyryl-CoA epimerase / enoyl-CoA isomerase: fadB.
  (2S,3S)-3-Hydroxy-2-methylbutanoyl-CoA <=> 2-Methylbut-2-enoyl-CoA. (2S,3S)-3-Hydroxy-2-methylbutanoyl-CoA <=> 2-Methylbut-2-enoyl-CoA + H2O (R04204, EC 4.2.1.17). Catalysed by 3-hydroxyacyl-CoA dehydrogenase / enoyl-CoA hydratase / 3-hydroxybutyryl-CoA epimerase: fadJ; 3-hydroxyacyl-CoA dehydrogenase / enoyl-CoA hydratase / 3-hydroxybutyryl-CoA epimerase / enoyl-CoA isomerase: fadB.
  4-Carboxy-4-hydroxy-2-oxoadipate <=> (1E)-4-Oxobut-1-ene-1,2,4-tricarboxylate. 4-Carboxy-4-hydroxy-2-oxoadipate <=> (1E)-4-Oxobut-1-ene-1,2,4-tricarboxylate + H2O (R04478, EC 4.2.1.83). Catalysed by 4-oxalomesaconate hydratase: galB (DA391_08515).
  N-Acetyl-D-galactosaminyl-(N-acetylneuraminyl)-D-galactosyl-D-glucosylceramide <=> GM3. N-Acetyl-D-galactosaminyl-(N-acetylneuraminyl)-D-galactosyl-D-glucosylceramide + H2O <=> GM3 + N-Acetyl-D-galactosamine (R04586, EC 3.2.1.52). Catalysed by hexosaminidase: DA391_15755.
  Se-Methyl-L-selenocysteine <=> Methaneselenol. Se-Methyl-L-selenocysteine + H2O <=> Pyruvate + Ammonia + Methaneselenol (R09366, EC 4.4.1.1). Catalysed by cystathionine gamma-lyase: DA391_14725, DA391_18150.
  L-Selenocysteine <=> L-Selenocystathionine. O-Phosphorylhomoserine + L-Selenocysteine <=> L-Selenocystathionine + Orthophosphate (R04944, EC 2.5.1.48). Catalysed by cystathionine gamma-synthase: DA391_22370.
  L-Selenocystathionine <=> Selenohomocysteine. L-Selenocystathionine + H2O <=> Selenohomocysteine + Ammonia + Pyruvate (R04941, EC 4.4.1.13). Catalysed by cysteine-S-conjugate beta-lyase: DA391_02905, metC; cysteine-S-conjugate beta-lyase: DA391_11170.
  Selenohomocysteine <=> L-Selenomethionine. Selenohomocysteine + 5-Methyltetrahydropteroyltri-L-glutamate <=> L-Selenomethionine + Tetrahydropteroyltri-L-glutamate (R09365, EC 2.1.1.13, 2.1.1.14). Catalysed by 5-methyltetrahydrofolate--homocysteine methyltransferase: DA391_01495; 5-methyltetrahydropteroyltriglutamate--homocysteine methyltransferase: DA391_21600.
  L-Selenomethionine <=> Methaneselenol. L-Selenomethionine + H2O <=> Methaneselenol + Ammonia + 2-Oxobutanoate (R04770, EC 4.4.1.1). Catalysed by cystathionine gamma-lyase: DA391_14725, DA391_18150.
  L-Selenomethionine <=> Selenomethionyl-tRNA(Met). ATP + L-Selenomethionine + tRNA(Met) <=> AMP + Diphosphate + Selenomethionyl-tRNA(Met) (R04773, EC 6.1.1.10). Catalysed by methionyl-tRNA synthetase: metG (DA391_07825).
  L-Selenocysteine <=> L-Selenocystathionine. O-Succinyl-L-homoserine + L-Selenocysteine <=> L-Selenocystathionine + Succinate (R04946, EC 2.5.1.48). Catalysed by cystathionine gamma-synthase: DA391_22370.
  GA2 <=> Lactosylceramide. GA2 + H2O <=> Lactosylceramide + N-Acetyl-D-galactosamine (R03492, EC 3.2.1.52). Catalysed by hexosaminidase: DA391_15755.
  2',3'-Cyclic GMP <=> Guanosine 3'-phosphate. 2',3'-Cyclic GMP + H2O <=> Guanosine 3'-phosphate (R05135, EC 3.1.4.16). Catalysed by 2',3'-cyclic-nucleotide 2'-phosphodiesterase / 3'-nucleotidase: DA391_15575, cpdB.
  Guanosine 3'-phosphate <=> Guanosine. Guanosine 3'-phosphate + H2O <=> Guanosine + Orthophosphate (R02148, EC 3.1.3.6). Catalysed by 2',3'-cyclic-nucleotide 2'-phosphodiesterase / 3'-nucleotidase: DA391_15575, cpdB; 5'/3'-nucleotidase: DA391_18185.
  trans-3-Chloroallyl aldehyde <=> trans-3-Chloro-2-propene-1-ol. trans-3-Chloro-2-propene-1-ol + NAD+ <=> trans-3-Chloroallyl aldehyde + NADH + H+ (R05233, EC 1.1.1.1). Catalysed by S-(hydroxymethyl)glutathione dehydrogenase / alcohol dehydrogenase: DA391_07650; acetaldehyde dehydrogenase / alcohol dehydrogenase: DA391_10745; alcohol dehydrogenase: fucO.
  cis-3-Chloroallyl aldehyde <=> cis-3-Chloro-2-propene-1-ol. cis-3-Chloro-2-propene-1-ol + NAD+ <=> cis-3-Chloroallyl aldehyde + NADH + H+ (R05234, EC 1.1.1.1). Catalysed by S-(hydroxymethyl)glutathione dehydrogenase / alcohol dehydrogenase: DA391_07650; acetaldehyde dehydrogenase / alcohol dehydrogenase: DA391_10745; alcohol dehydrogenase: fucO.
  cis-2-Chloro-4-carboxymethylenebut-2-en-1,4-olide <=> 2-Chloromaleylacetate. cis-2-Chloro-4-carboxymethylenebut-2-en-1,4-olide + H2O <=> 2-Chloromaleylacetate (R05511, EC 3.1.1.45). Catalysed by carboxymethylenebutenolidase: DA391_21595.
  D-Arabitol <=> D-Xylulose. D-Arabitol + NAD+ <=> D-Xylulose + NADH + H+ (R05604, EC 1.1.1.11). Catalysed by D-arabinitol 4-dehydrogenase: DA391_11545.
  D-Galactarate <=> 5-Dehydro-4-deoxy-D-glucarate. D-Galactarate <=> 5-Dehydro-4-deoxy-D-glucarate + H2O (R05608, EC 4.2.1.42). Catalysed by galactarate dehydratase: garD (DA391_20585).
  Reduced riboflavin <=> Riboflavin. Reduced riboflavin + NADP+ <=> Riboflavin + NADPH + H+ (R05707, EC 1.5.1.41). Catalysed by NAD(P)H-flavin reductase: DA391_21515.
  Cobalt-precorrin 3 <=> Cobalt-precorrin 4. Cobalt-precorrin 3 + S-Adenosyl-L-methionine <=> Cobalt-precorrin 4 + S-Adenosyl-L-homocysteine (R05809, EC 2.1.1.131). Catalysed by precorrin-3B C17-methyltransferase / cobalt-factor III methyltransferase: cobJ.
  D-Sorbitol <=> Sorbitol 6-phosphate. Protein N(pi)-phospho-L-histidine + D-Sorbitol <=> Protein histidine + Sorbitol 6-phosphate (R05820, EC 2.7.1.198). Catalysed by glucitol/sorbitol PTS system EIIA component: DA391_05910; glucitol/sorbitol PTS system EIIB component: srlE (DA391_05915); glucitol/sorbitol PTS system EIIC component: srlA (DA391_05920).
  Sorbitol 6-phosphate <=> Sorbose 1-phosphate. Sorbitol 6-phosphate + NADP+ <=> Sorbose 1-phosphate + NADPH + H+ (R03234, EC 1.1.1.-). Catalysed by L-sorbose 1-phosphate reductase: DA391_17855.
  Sorbitol 6-phosphate <=> D-Fructose 6-phosphate. Sorbitol 6-phosphate + NAD+ <=> D-Fructose 6-phosphate + NADH + H+ (R07133, EC 1.1.1.140). Catalysed by sorbitol-6-phosphate 2-dehydrogenase: DA391_05905.
  L-Allothreonine <=> Glycine. L-Allothreonine <=> Glycine + Acetaldehyde (R06171, EC 4.1.2.48). Catalysed by threonine aldolase: DA391_14565.
  Quinate <=> 3-Dehydroquinate. Quinate + NADP+ <=> 3-Dehydroquinate + NADPH + H+ (R06846, EC 1.1.1.282). Catalysed by quinate/shikimate dehydrogenase: DA391_12680.
  (R)-Lipoate <=> Lipoyl-AMP. ATP + (R)-Lipoate <=> Diphosphate + Lipoyl-AMP (R07770, EC 6.3.1.20). Catalysed by lipoate---protein ligase: lplA.
  4-Fluoromuconolactone <=> 2-Maleylacetate. 4-Fluoromuconolactone + H2O <=> 2-Maleylacetate + Hydrofluoric acid (R08121, EC 3.1.1.45). Catalysed by carboxymethylenebutenolidase: DA391_21595.
  N-Acetyl-D-galactosamine <=> N-Acetyl-D-galactosamine 6-phosphate. N-Acetyl-D-galactosamine + Protein N(pi)-phospho-L-histidine <=> N-Acetyl-D-galactosamine 6-phosphate + Protein histidine (R08366, EC 2.7.1.-). Catalysed by N-acetylgalactosamine PTS system EIIA component: DA391_03290; N-acetylgalactosamine PTS system EIIB component: DA391_03305; N-acetylgalactosamine PTS system EIIC component: DA391_03300; N-acetylgalactosamine PTS system EIID component: DA391_03295.
  N-Acetyl-D-galactosamine 6-phosphate <=> D-Galactosamine 6-phosphate. N-Acetyl-D-galactosamine 6-phosphate + H2O <=> D-Galactosamine 6-phosphate + Acetate (R05168, EC 3.5.1.-). Catalysed by N-acetylgalactosamine-6-phosphate deacetylase: nagA (DA391_03285).
  D-Galactosamine <=> D-Galactosamine 6-phosphate. D-Galactosamine + Protein N(pi)-phospho-L-histidine <=> D-Galactosamine 6-phosphate + Protein histidine (R08367, EC 2.7.1.-). Catalysed by N-acetylgalactosamine PTS system EIIA component: DA391_03290.
  Reduced riboflavin <=> Riboflavin. Reduced riboflavin + NAD+ <=> Riboflavin + NADH + H+ (R09750, EC 1.5.1.41). Catalysed by NAD(P)H-flavin reductase: DA391_21515.
  1D-chiro-Inositol <=> 1-Keto-D-chiro-inositol. 1D-chiro-Inositol + NAD+ <=> 1-Keto-D-chiro-inositol + NADH + H+ (R09951, EC 1.1.1.369). Catalysed by myo-inositol 2-dehydrogenase / D-chiro-inositol 1-dehydrogenase: DA391_00635.
  1-Keto-D-chiro-inositol <=> 2,4,6/3,5-Pentahydroxycyclohexanone (R09952, EC 5.3.99.11). Catalysed by 2-keto-myo-inositol isomerase: DA391_00600.
  Propane-1,2-diol <=> Hydroxyacetone. Propane-1,2-diol + NAD+ <=> Hydroxyacetone + NADH + H+ (R10717, EC 1.1.1.6). Catalysed by glycerol dehydrogenase: gldA.
  L-Allothreonine <=> L-2-Amino-3-oxobutanoic acid. L-Allothreonine + NADP+ <=> L-2-Amino-3-oxobutanoic acid + NADPH + H+ (R10851, EC 1.1.1.381). Catalysed by 3-hydroxy acid dehydrogenase / malonic semialdehyde reductase: DA391_11265.
  (S)-2-Aminobutanoate <=> 2-Oxobutanoate. (S)-2-Aminobutanoate + 2-Oxoglutarate <=> 2-Oxobutanoate + L-Glutamate (R10991, EC 2.6.1.42). Catalysed by branched-chain amino acid aminotransferase: DA391_22095.
  (S)-2-Aminobutanoate <=> gamma-L-Glutamyl-L-2-aminobutyrate. ATP + L-Glutamate + (S)-2-Aminobutanoate <=> ADP + Orthophosphate + gamma-L-Glutamyl-L-2-aminobutyrate (R10993, EC 6.3.2.2). Catalysed by glutamate---cysteine ligase: gshA.
  gamma-L-Glutamyl-L-2-aminobutyrate <=> Ophthalmate. ATP + gamma-L-Glutamyl-L-2-aminobutyrate + Glycine <=> ADP + Orthophosphate + Ophthalmate (R10994, EC 6.3.2.3). Catalysed by glutathione synthase: DA391_04240.
  (R)-Lipoate <=> Enzyme N6-(lipoyl)lysine. ATP + (R)-Lipoate + [Lipoyl-carrier protein]-L-lysine <=> Protein N6-(lipoyl)lysine + AMP + Diphosphate (R11143, EC 6.3.1.20). Catalysed by lipoate---protein ligase: lplA.
  Acyl-[acyl-carrier protein] <=> Acyl phosphate. Acyl-[acyl-carrier protein] + Orthophosphate <=> Acyl phosphate + Acyl-carrier protein (R12240, EC 2.3.1.274). Catalysed by phosphate acyltransferase: DA391_13540.
  (R)-Lipoate <=> Lipoylprotein. ATP + (R)-Lipoate + Glycine cleavage system H <=> Lipoylprotein + AMP + Diphosphate (R12433, EC 6.3.1.20). Catalysed by lipoate---protein ligase: lplA.
  Dihydrolipoate <=> Dihydrolipoyl-AMP. ATP + Dihydrolipoate <=> Dihydrolipoyl-AMP + Diphosphate (R12434). Catalysed by lipoate---protein ligase: lplA.
  Acyl-[acyl-carrier protein] + Malonyl-[acyl-carrier protein] <=> 3-Oxoacyl-[acyl-carrier protein] + CO2 + Acyl-carrier protein (R02768, EC 2.3.1.179, 2.3.1.41). Catalysed by 3-oxoacyl-[acyl-carrier-protein] synthase I: DA391_07020; 3-oxoacyl-[acyl-carrier-protein] synthase II: DA391_13515, fabF, DA391_17985.

Other genes on the map
  DA391_15560: cytochrome bd-I oxidase subunit CydX [K00424; EC 7.1.1.7]
  atpA (DA391_22980): ATP synthase subunit alpha [K02111; EC 7.1.2.2, 7.2.2.1]
  atpD (DA391_22990): ATP synthase subunit beta [K02112; EC 7.1.2.2, 7.2.2.1]
  DA391_22975: F0F1 ATP synthase subunit delta [K02113]
  atpC (DA391_22995): F0F1 ATP synthase subunit epsilon [K02114]
  DA391_22985: ATP synthase subunit gamma [K02115]
  DA391_16975: cytochrome o ubiquinol oxidase subunit III [K02299]
  DA391_16980: cytochrome o ubiquinol oxidase subunit IV [K02300]
  DA391_17730: L-fucose mutarotase [K02431; EC 5.1.3.29]
  DA391_15780: glucosamine-6-phosphate deaminase [K02564; EC 3.5.99.6]
  DA391_22505: lipopolysaccharide heptosyltransferase 1 [K02841; EC 2.4.99.23]
  DA391_22500: ADP-heptose--LPS heptosyltransferase RfaF [K02843; EC 2.4.99.24]
  rfaQ (DA391_19390): putative lipopolysaccharide heptosyltransferase III [K02849; EC 2.4.99.25]
  DA391_10025: peptidoglycan glycosyltransferase FtsI [K03587; EC 3.4.16.4]
  DA391_18685: peptidoglycan glycosyltransferase FtsI [K03587; EC 3.4.16.4]
  DA391_02225: monofunctional biosynthetic peptidoglycan transglycosylase [K03814; EC 2.4.99.28]
  DA391_13440: NAD(P)/FAD-dependent oxidoreductase [K03885; EC 1.6.5.9]
  mrcB (DA391_18385): bifunctional glycosyl transferase/transpeptidase [K05365; EC 2.4.99.28, 3.4.16.4]
  DA391_00885: carboxypeptidase/penicillin-binding protein 1A [K05366; EC 2.4.99.28, 3.4.16.4]
  DA391_05735: penicillin-binding protein 1C [K05367; EC 2.4.99.28]
  DA391_16255: penicillin-binding protein 2 [K05515; EC 3.4.16.4]
  DA391_14715: serine-type D-Ala-D-Ala carboxypeptidase [K07258; EC 3.4.16.4]
  DA391_16270: serine-type D-Ala-D-Ala carboxypeptidase [K07258; EC 3.4.16.4]
  DA391_19885: serine-type D-Ala-D-Ala carboxypeptidase [K07259; EC 3.4.16.4, 3.4.21.-]
  DA391_19760: SCP2 domain-containing protein [K24843]

Modules complete in this genome
  Valine/isoleucine biosynthesis, pyruvate => valine / 2-oxobutanoate => isoleucine (M00019)
  Serine biosynthesis, glycerate-3P => serine (M00020)
  Cysteine biosynthesis, serine => cysteine (M00021)
  Shikimate pathway, phosphoenolpyruvate + erythrose-4P => chorismate (M00022)
  Tryptophan biosynthesis, chorismate => tryptophan (M00023)
  Phenylalanine biosynthesis, chorismate => phenylpyruvate => phenylalanine (M00024)
  Tyrosine biosynthesis, chorismate => HPP => tyrosine (M00025)
  Riboflavin biosynthesis, plants and bacteria, GTP => riboflavin/FMN/FAD (M00125)
  Tetrahydrofolate biosynthesis, GTP => THF (M00126)
  Fumarate reductase, prokaryotes (M00150)
  Histidine biosynthesis, PRPP => histidine (M00026)
  Ornithine biosynthesis, glutamate => ornithine (M00028)
  Thiamine biosynthesis, prokaryotes, AIR (+ DXP/tyrosine) => TMP/TPP (M00127)
  De novo purine biosynthesis, PRPP + glutamine => IMP (M00048)
  Adenine ribonucleotide biosynthesis, IMP => ADP,ATP (M00049)
  Guanine ribonucleotide biosynthesis, IMP => GDP,GTP (M00050)
  De novo pyrimidine biosynthesis, glutamine (+ PRPP) => UMP (M00051)
  Pyrimidine ribonucleotide biosynthesis, UMP => UDP/UTP,CDP/CTP (M00052)
  Deoxyribonucleotide biosynthesis, ADP/GDP/CDP/UDP => dATP/dGTP/dCTP/dUTP (M00053)
  Methionine salvage pathway (M00034)
  beta-Oxidation, acyl-CoA synthesis (M00086)
  KDO2-lipid A biosynthesis, Raetz pathway, LpxL-LpxM type (M00060)
  Glucuronate degradation, glucuronate => pyruvate + glyceraldehyde-3P (M00061)
  CMP-KDO biosynthesis, ribulose-5P => CMP-KDO (M00063)
  ADP-LDmanHep biosynthesis, sedoheptulose-7P => ADP-LDmanHep (M00064)
  C1-unit interconversion, prokaryotes (M00140)
  Cytochrome bd ubiquinol oxidase (M00153)
  Cysteine biosynthesis, homocysteine + serine => cysteine (M00338)
  Histidine degradation, histidine => N-formiminoglutamate => glutamate (M00045)
  NADH:quinone oxidoreductase, prokaryotes (M00144)
  Succinate dehydrogenase, prokaryotes (M00149)
  Citrate cycle, first carbon oxidation, oxaloacetate => 2-oxoglutarate (M00010)
  Citrate cycle, second carbon oxidation, 2-oxoglutarate => oxaloacetate (M00011)
  Glyoxylate cycle (M00012)
  Glycolysis, core module involving three-carbon compounds (M00002)
  Gluconeogenesis, oxaloacetate => fructose-6P (M00003)
  Pentose phosphate pathway (Pentose phosphate cycle) (M00004)
  PRPP biosynthesis, ribose-5P => PRPP (M00005)
  Pentose phosphate pathway, oxidative phase, glucose-6P => ribulose-5P (M00006)
  Glycolysis (Embden-Meyerhof pathway), glucose => pyruvate (M00001)
  NAD biosynthesis, aspartate => quinolinate => NAD (M00115)
  Menaquinone biosynthesis, chorismate (+ polyprenyl-PP) => menaquinol (M00116)
  Ubiquinone biosynthesis, prokaryotes, chorismate (+ polyprenyl-PP) => ubiquinol (M00117)
  Glutathione biosynthesis, glutamate => glutathione (M00118)
  Pantothenate biosynthesis, valine/L-aspartate => pantothenate (M00119)
  Pentose phosphate pathway, non-oxidative phase, fructose-6P => ribose-5P (M00007)
  Entner-Doudoroff pathway, glucose-6P => glyceraldehyde-3P + pyruvate (M00008)
  Citrate cycle (TCA cycle, Krebs cycle) (M00009)
  Proline biosynthesis, glutamate => proline (M00015)
  Lysine biosynthesis, succinyl-DAP pathway, aspartate => lysine (M00016)
  Methionine biosynthesis, aspartate => homoserine => methionine (M00017)
  Threonine biosynthesis, aspartate => homoserine => threonine (M00018)
  Coenzyme A biosynthesis, pantothenate => CoA (M00120)
  Heme biosynthesis, plants and bacteria, glutamate => heme (M00121)
  Cobalamin biosynthesis, cobyrinate a,c-diamide => cobalamin (M00122)
  Biotin biosynthesis, pimeloyl-ACP/CoA => biotin (M00123)
  Pyridoxal phosphate biosynthesis, erythrose-4P => pyridoxal-P (M00124)
  Assimilatory sulfate reduction, sulfate => H2S (M00176)
  UDP-Glc biosynthesis, Glc => UDP-Glc (M00549)
  Glycine cleavage system (M00621)
  Galactose degradation, Leloir pathway, galactose => alpha-D-glucose-1P (M00632)
  Und-P-alpha-L-Ara4N biosynthesis, UDP-Glc => UDP-L-Ara4FN => Und-P-alpha-L-Ara4N (M00761)
  Cytochrome o ubiquinol oxidase (M00417)
  UDP-Gal biosynthesis, Gal => UDP-Gal (M00554)
  Dissimilatory nitrate reduction, nitrate => ammonia (M00530)
  Isoleucine biosynthesis, threonine => 2-oxobutanoate => isoleucine (M00570)
  Galacturonate degradation, bacteria, galacturonate => pyruvate + glyceraldehyde-3P (M00631)
  F-type ATPase, prokaryotes and chloroplasts (M00157)
  Phosphate acetyltransferase-acetate kinase pathway, acetyl-CoA => acetate (M00579)
  Leucine biosynthesis, 2-oxoisovalerate => 2-oxoisocaproate (M00432)
  Fatty acid biosynthesis, initiation (M00082)
  Fatty acid biosynthesis, elongation (M00083)
  CAM (Crassulacean acid metabolism), dark (M00168)
  Pyruvate oxidation, pyruvate => acetyl-CoA (M00307)
  beta-Oxidation (M00087)
  Phosphatidylethanolamine (PE) biosynthesis, PA => PS => PE (M00093)
  Arginine biosynthesis, ornithine => arginine (M00844)
  Siroheme biosynthesis, glutamyl-tRNA => siroheme (M00846)
  Glycogen degradation, glycogen => glucose-6P (M00855)
  Glycogen biosynthesis, glucose-1P => glycogen/starch (M00854)
  Arginine succinyltransferase pathway, arginine => glutamate (M00879)
  Lipoic acid biosynthesis, plants and bacteria, octanoyl-ACP => dihydrolipoyl-E2/H (M00881)
  Molybdenum cofactor biosynthesis, GTP => molybdenum cofactor (M00880)
  Pyrimidine deoxyribonucleotide biosynthesis, UDP => dTTP (M00938)
  Pyrimidine degradation, uracil => 3-hydroxypropanoate (M00939)
  Proline degradation, proline => glutamate (M00970)
  UDP-GlcNAc biosynthesis, prokaryotes, Fru-6P => UDP-GlcNAc (M00909)
  Aerobactin biosynthesis, lysine => aerobactin (M00918)
  Ubiquinone biosynthesis, O2-independent, prokaryotes, chorismate (+ polyprenyl-PP) => ubiquinol (M00989)
  UDP-MurNAc biosynthesis, Fru-6P => UDP-MurNAc (M00995)
  PreQ1 biosynthesis, GTP => 7-Aminomethyl-7-deazaguanine (M00988)
  UDP-ManNAcA biosynthesis, UDP-GlcNAc => UDP-ManNAcA (M01014)
  dTDP-D-Fuc4NAc biosynthesis, Glc-1P => dTDP-D-Fuc4NAc (M01025)
  GDP-Man biosynthesis, Fru-6P => GDP-Man (M01000)
  GDP-6-deoxy-Tal biosynthesis, GDP-Man => GDP-6-deoxy-Tal (M01019)

Related pathways
  Glycolysis / Gluconeogenesis; Citrate cycle (TCA cycle); Pentose phosphate pathway; Pentose and glucuronate interconversions; Fructose and mannose metabolism; Galactose metabolism; Ascorbate and aldarate metabolism; Fatty acid biosynthesis; Fatty acid degradation; Ubiquinone and other terpenoid-quinone biosynthesis; Oxidative phosphorylation; Arginine biosynthesis; Purine metabolism; Pyrimidine metabolism; Alanine, aspartate and glutamate metabolism; Glycine, serine and threonine metabolism; Monobactam biosynthesis; Cysteine and methionine metabolism; Valine, leucine and isoleucine degradation; Valine, leucine and isoleucine biosynthesis; Lysine biosynthesis; Lysine degradation; Arginine and proline metabolism; Carbapenem biosynthesis; Histidine metabolism; Tyrosine metabolism; Phenylalanine metabolism; Chlorocyclohexane and chlorobenzene degradation; Benzoate degradation; Fluorobenzoate degradation; Tryptophan metabolism; Phenylalanine, tyrosine and tryptophan biosynthesis; Novobiocin biosynthesis; beta-Alanine metabolism; Taurine and hypotaurine metabolism; Phosphonate and phosphinate metabolism; Selenocompound metabolism; Cyanoamino acid metabolism; D-Amino acid metabolism; Glutathione metabolism; Starch and sucrose metabolism; Other glycan degradation; Amino sugar and nucleotide sugar metabolism; Streptomycin biosynthesis; Polyketide sugar unit biosynthesis; Acarbose and validamycin biosynthesis; Lipopolysaccharide biosynthesis; O-Antigen nucleotide sugar biosynthesis; O-Antigen repeat unit biosynthesis; Exopolysaccharide biosynthesis; Peptidoglycan biosynthesis; Teichoic acid biosynthesis; Glycerolipid metabolism; Inositol phosphate metabolism; Glycerophospholipid metabolism; Ether lipid metabolism; alpha-Linolenic acid metabolism; Sphingolipid metabolism; Pyruvate metabolism; Toluene degradation; Chloroalkane and chloroalkene degradation; Naphthalene degradation; Aminobenzoate degradation; Glyoxylate and dicarboxylate metabolism; Nitrotoluene degradation; Propanoate metabolism; Styrene degradation; Butanoate metabolism; C5-Branched dibasic acid metabolism; One carbon pool by folate; Methane metabolism; Carbon fixation by Calvin cycle; Other carbon fixation pathways; Thiamine metabolism; Riboflavin metabolism; Vitamin B6 metabolism; Nicotinate and nicotinamide metabolism; Pantothenate and CoA biosynthesis; Biotin metabolism; Lipoic acid metabolism; Folate biosynthesis; Porphyrin metabolism; Terpenoid backbone biosynthesis; Pinene, camphor and geraniol degradation; Nitrogen metabolism; Sulfur metabolism; Caprolactam degradation; Biosynthesis of various other secondary metabolites; Biosynthesis of various plant secondary metabolites; Biosynthesis of unsaturated fatty acids; Biosynthesis of siderophore group nonribosomal peptides
